Fatty Acid Degradation in an organism or community that the file does not name
Subsystem of SRR9274744.asm1 (Gibbons-Lab/2021_microbiome_course_data), a genome-scale metabolic model of an organism or community that the file does not name. It holds 6 reactions and 8 genes.
The model file names no subsystems; reactions are grouped by the subsystem or pathway that their identifiers have in BiGG, VMH, KEGG or MetaCyc, so a group may be only a fragment of its pathway.

reaction | equation | compartment | EC | gene rule | PMID
ACOAD1: Acyl-CoA dehydrogenase (butanoyl-CoA) | Crotonoyl-CoA + H+ + NADH => Butanoyl-CoA + NAD+ | cytosol | 1.3.1.44, 1.3.1.9, 1.3.99.2 | k141_53_34 | -
ACOAD2: Acyl-CoA dehydrogenase (hexanoyl-CoA) | H+ + Trans-Hex-2-enoyl-CoA + NADH <=> Hexanoyl-CoA (n-C6:0CoA) + NAD+ | cytosol | 1.3.1.44 | k141_53_34 | -
ACOAD3: Acyl-CoA dehydrogenase (octanoyl-CoA) | NAD+ + Octanoyl-CoA (n-C8:0CoA) <=> H+ + NADH + Trans-Oct-2-enoyl-CoA | cytosol | 1.3.99.3 | k141_53_34 | -
FACOAL140: Fatty acid  CoA ligase  tetradecanoate | ATP + CoA + Tetradecanoate (n-C14:0) => AMP + Diphosphate + Tetradecanoyl-CoA (n-C14:0CoA) | cytosol | - | k141_111_38 or k141_32_39 or k141_62_7 or k141_78_30 or k141_79_25 or k141_86_32 | -
ACOAD6: Acyl-CoA dehydrogenase (tetradecanoyl-CoA) | NAD+ + Tetradecanoyl-CoA (n-C14:0CoA) <=> H+ + NADH + Trans-Tetradec-2-enoyl-CoA | cytosol | 1.3.99.3 | k141_53_34 | -
HBCH | (S)-3-Hydroxybutanoyl-CoA + 4 H+ => Crotonyl-CoA + H2O | cytosol | - | k141_131_34 | -